De Novo Triacylglycerol Biosynthesis TG(20:0/22:6(4Z,7Z,10Z,13Z,16Z,19Z)/18:3(9Z,12Z,15Z)) (PW135543)

Organism: Mus musculus
Category: Metabolic
Propagated by homology from PW020347

Summary
A triglyceride (TG, triacylglycerol, TAG, or triacylglyceride) is an ester derived from glycerol and three fatty acids. Triglycerides are the main constituents of body fat in humans and other animals, as well as vegetable fat. They are also present in the blood to enable the bidirectional transference of adipose fat and blood glucose from the liver, and are a major component of human skin oils. (Wikipedia) De novo biosynthesis of triglycerides is also known as the phosphatidic acid pathway, and it is mainly associated with the liver and adipose tissue. All membrane-localized enzymes are coloured dark green in the image. First, dihydroxyacetone phosphate (or glycerone phosphate) from glycolysis is used by the cytosolic enzyme glycerol-3-phosphate dehydrogenase [NAD(+)] to synthesize sn-glycerol 3-phosphate. Second, the mitochondrial outer membrane enzyme glycerol-3-phosphate acyltransferase esterifies an acyl-group to the sn-1 position of sn-glycerol 3-phosphate to form 1-acyl-sn-glycerol 3-phosphate (lysophosphatidic acid or LPA). The next three steps are localized to the endoplasmic reticulum membrane. The enzyme 1-acyl-sn-glycerol-3-phosphate acyltransferase converts LPA into phosphatidic acid (1,2-diacyl-sn-glycerol 3-phosphate) by esterifying an acyl-group to the sn-2 position of the glycerol backbone. Next, magnesium-dependent phosphatidate phosphatase catalyzes the conversion of phosphatidic acid into diacylglycerol. Last, the enzyme diacylglycerol O-acyltransferase synthesizes triacylglycerol from diacylglycerol and a fatty acyl-CoA.

Reactions among these elements
1. Dihydroxyacetone phosphate + NADH => Glycerol 3-phosphate + NAD; catalyst: Glycerol-3-phosphate dehydrogenase [NAD(+)], cytoplasmic (Gpd1)
2. Eicosanoyl-CoA + Glycerol 3-phosphate => Coenzyme A + LysoPA(20:0/0:0); catalyst: Glycerol-3-phosphate acyltransferase (Gpam)
3. LysoPA(20:0/0:0) + Docosahexaenoyl-CoA => Coenzyme A + PA(20:0/22:6(4Z,7Z,10Z,13Z,16Z,19Z)); catalyst: 1-Acyl-sn-glycerol-3-phosphate acyltransferase (Agpat2)
4. PA(20:0/22:6(4Z,7Z,10Z,13Z,16Z,19Z)) + Water => DG(20:0/22:6(4Z,7Z,10Z,13Z,16Z,19Z)/0:0) + Phosphate; catalyst: Phosphatidate phosphatase (Lpin1)
5. DG(20:0/22:6(4Z,7Z,10Z,13Z,16Z,19Z)/0:0) + α-Linolenoyl-CoA => TG(20:0/22:6(4Z,7Z,10Z,13Z,16Z,19Z)/18:3(9Z,12Z,15Z)) + Coenzyme A; catalyst: Diacylglycerol O-acyltransferase

Proteins
Glycerol-3-phosphate dehydrogenase [NAD(+)], cytoplasmic (Gpd1, P13707)

Metabolites
Coenzyme A; DG(20:0/22:6(4Z,7Z,10Z,13Z,16Z,19Z)/0:0); Dihydroxyacetone phosphate; Docosahexaenoyl-CoA; Eicosanoyl-CoA; Glycerol 3-phosphate; Hydrogen Ion; LysoPA(20:0/0:0); NAD; NADH; PA(20:0/22:6(4Z,7Z,10Z,13Z,16Z,19Z)); Phosphate; TG(20:0/22:6(4Z,7Z,10Z,13Z,16Z,19Z)/18:3(9Z,12Z,15Z)); Water; α-Linolenoyl-CoA